Pathway: Microbial metabolism in diverse environments - Porphyrobacter sp. HT-58-2 (part 2 of 2)
KEGG pathway phz01120
Organism: Porphyrobacter sp. HT-58-2 (Prokaryotes > Bacteria > Alphaproteobacteria > Porphyrobacter)
The steps and any description are KEGG's general ones. This genome's genes are matched to them by orthology.

Further reactions
- Uroporphyrinogen III <=> Precorrin 2. 2 S-Adenosyl-L-methionine + Uroporphyrinogen III <=> 2 S-Adenosyl-L-homocysteine + Precorrin 2 (R03194, EC 2.1.1.107). Catalysed by uroporphyrin-III C-methyltransferase / precorrin-2 dehydrogenase / sirohydrochlorin ferrochelatase: CHX26_07285; uroporphyrin-III C-methyltransferase: cobA (CHX26_07160).
- Precorrin 2 <=> Sirohydrochlorin. Precorrin 2 + NAD+ <=> Sirohydrochlorin + NADH + H+ (R03947, EC 1.3.1.76). Catalysed by uroporphyrin-III C-methyltransferase / precorrin-2 dehydrogenase / sirohydrochlorin ferrochelatase: CHX26_07285.
- Isocitrate <=> Glyoxylate. Isocitrate <=> Succinate + Glyoxylate (R00479, EC 4.1.3.1). Catalysed by isocitrate/methylisocitrate lyase: CHX26_10285.
- 3-Phospho-D-glycerate <=> 3-Phosphonooxypyruvate. 3-Phospho-D-glycerate + NAD+ <=> 3-Phosphonooxypyruvate + NADH + H+ (R01513, EC 1.1.1.95). Catalysed by D-3-phosphoglycerate dehydrogenase / 2-oxoglutarate reductase: CHX26_07250.
- D-Ribose 5-phosphate <=> 5-Phospho-alpha-D-ribose 1-diphosphate. ATP + D-Ribose 5-phosphate <=> AMP + 5-Phospho-alpha-D-ribose 1-diphosphate (R01049, EC 2.7.6.1). Catalysed by ribose-phosphate pyrophosphokinase: CHX26_03555.
- L-Serine <=> O-Acetyl-L-serine. L-Serine + Acetyl-CoA <=> O-Acetyl-L-serine + CoA (R00586, EC 2.3.1.30). Catalysed by serine O-acetyltransferase: CHX26_13450.
- Hydrogen sulfide + O-Acetyl-L-serine <=> Acetate + L-Cysteine. O-Acetyl-L-serine + Hydrogen sulfide <=> L-Cysteine + Acetate (R00897, EC 2.5.1.47). Catalysed by cysteine synthase: CHX26_06985, cysK (CHX26_10820).
- L-Serine <=> 5,10-Methylenetetrahydromethanopterin. L-Serine + 5,6,7,8-Tetrahydromethanopterin <=> 5,10-Methylenetetrahydromethanopterin + Glycine + H2O (R09099, EC 2.1.2.1). Catalysed by glycine hydroxymethyltransferase: glyA.
- 2-Phospho-D-glycerate <=> 3-Phospho-D-glycerate (R01518, EC 5.4.2.11). Catalysed by 2,3-bisphosphoglycerate-dependent phosphoglycerate mutase: gpmA (CHX26_01995).
- alpha-D-Glucose 6-phosphate <=> beta-D-Fructose 6-phosphate (R02740, EC 5.3.1.9). Catalysed by glucose-6-phosphate isomerase: CHX26_09880.
- S-(Hydroxymethyl)glutathione <=> S-Formylglutathione. S-(Hydroxymethyl)glutathione + NAD+ <=> S-Formylglutathione + NADH + H+ (R06983, EC 1.1.1.284). Catalysed by S-(hydroxymethyl)glutathione dehydrogenase / alcohol dehydrogenase: CHX26_03945, CHX26_05710.
- 2-Dehydro-3-deoxy-D-gluconate <=> (4S)-4,6-Dihydroxy-2,5-dioxohexanoate. 2-Dehydro-3-deoxy-D-gluconate + NAD+ <=> (4S)-4,6-Dihydroxy-2,5-dioxohexanoate + NADH + H+ (R01542, EC 1.1.1.127). Catalysed by 2-dehydro-3-deoxy-D-gluconate 5-dehydrogenase: kduD (CHX26_09435).
- L-Aspartate 4-semialdehyde <=> (2S,4S)-4-Hydroxy-2,3,4,5-tetrahydrodipicolinate. L-Aspartate 4-semialdehyde + Pyruvate <=> (2S,4S)-4-Hydroxy-2,3,4,5-tetrahydrodipicolinate + H2O (R10147, EC 4.3.3.7). Catalysed by 4-hydroxy-tetrahydrodipicolinate synthase: CHX26_12350.
- Pimeloyl-CoA <=> 6-Carboxyhex-2-enoyl-CoA. Pimeloyl-CoA + NAD+ <=> 6-Carboxyhex-2-enoyl-CoA + NADH + H+ (R05311, EC 1.3.1.62). Catalysed by pimeloyl-CoA dehydrogenase large subunit: CHX26_06510; pimeloyl-CoA dehydrogenase small subunit: CHX26_06515.
- 3-Oxopimeloyl-CoA <=> Glutaryl-CoA. 3-Oxopimeloyl-CoA + CoA <=> Glutaryl-CoA + Acetyl-CoA (R05586, EC 2.3.1.16). Catalysed by acetyl-CoA acyltransferase: CHX26_05255, CHX26_06710, CHX26_09765.
- Ammonia <=> L-Glutamine. ATP + L-Glutamate + Ammonia <=> ADP + Orthophosphate + L-Glutamine (R00253, EC 6.3.1.2). Catalysed by glutamine synthetase: glnA (CHX26_06910).
- Acrylic acid <=> Acrylamide. Acrylic acid + Ammonia <=> Acrylamide + H2O (R05551, EC 3.5.1.4). Catalysed by amidase: CHX26_05425, CHX26_12515, CHX26_14985.
- 3'-Phosphoadenylyl sulfate <=> Adenylyl sulfate. 3'-Phosphoadenylyl sulfate + H2O <=> Adenylyl sulfate + Orthophosphate (R00508, EC 3.1.3.7). Catalysed by 3'(2'), 5'-bisphosphate nucleotidase: CHX26_00995.
- O-Succinyl-L-homoserine + Hydrogen sulfide <=> L-Homocysteine + Succinate (R01288, EC 2.5.1.-). Catalysed by O-succinylhomoserine sulfhydrylase: CHX26_12730.
- Hydrogen sulfide <=> Polysulfide. n Hydrogen sulfide + n Quinone <=> Polysulfide + n Hydroquinone (R10152, EC 1.8.5.4). Catalysed by sulfide:quinone oxidoreductase: CHX26_13810.
- Thiosulfate <=> Sulfite. Thiosulfate + Cyanide ion <=> Sulfite + Thiocyanate (R01931, EC 2.8.1.1). Catalysed by thiosulfate/3-mercaptopyruvate sulfurtransferase: CHX26_07175.
- D-Glucose 1-phosphate <=> UDP-glucose. UTP + D-Glucose 1-phosphate <=> Diphosphate + UDP-glucose (R00289, EC 2.7.7.9). Catalysed by UTP--glucose-1-phosphate uridylyltransferase: CHX26_02585.
- UDP-glucose <=> UDP-glucuronate. UDP-glucose + H2O + 2 NAD+ <=> UDP-glucuronate + 2 NADH + 2 H+ (R00286, EC 1.1.1.22). Catalysed by UDPglucose 6-dehydrogenase: CHX26_14900.
- O-Phospho-L-serine <=> L-Serine. O-Phospho-L-serine + H2O <=> L-Serine + Orthophosphate (R00582, EC 3.1.3.3). Catalysed by phosphoserine phosphatase: serB (CHX26_10475).
- Ethanol <=> Acetaldehyde. Ethanol + NADP+ <=> Acetaldehyde + NADPH + H+ (R00746, EC 1.1.1.2). Catalysed by alcohol dehydrogenase (NADP+): CHX26_05505.
- Ethanol <=> Acetaldehyde. Ethanol + NAD+ <=> Acetaldehyde + NADH + H+ (R00754, EC 1.1.1.1). Catalysed by S-(hydroxymethyl)glutathione dehydrogenase / alcohol dehydrogenase: CHX26_03945, CHX26_05710.
- D-Fructose 1-phosphate <=> Glycerone phosphate. D-Fructose 1-phosphate <=> Glycerone phosphate + D-Glyceraldehyde (R02568, EC 4.1.2.13). Catalysed by fructose-bisphosphate aldolase, class I: CHX26_10235.
- D-Glucono-1,5-lactone <=> D-Gluconic acid. D-Glucono-1,5-lactone + H2O <=> D-Gluconic acid (R01519, EC 3.1.1.17). Catalysed by gluconolactonase: CHX26_05165.
- beta-D-Glucose <=> beta-D-Glucose 6-phosphate. ATP + beta-D-Glucose <=> ADP + beta-D-Glucose 6-phosphate (R01600, EC 2.7.1.2). Catalysed by glucokinase: CHX26_06590.
- alpha-D-Glucose <=> alpha-D-Glucose 6-phosphate. ATP + alpha-D-Glucose <=> ADP + alpha-D-Glucose 6-phosphate (R01786, EC 2.7.1.2). Catalysed by glucokinase: CHX26_06590.
- D-Glucose 1-phosphate <=> alpha-D-Glucose 6-phosphate (R00959, EC 5.4.2.2). Catalysed by phosphoglucomutase: CHX26_06415.
- Butanal <=> Butanoyl-CoA. Butanal + CoA + NAD+ <=> Butanoyl-CoA + NADH + H+ (R01172, EC 1.2.1.10). Catalysed by acetaldehyde dehydrogenase: CHX26_05325.
- Delta4-Dafachronic acid <=> (25S)-3-Oxocholest-4-en-26-oyl-CoA. ATP + Delta4-Dafachronic acid + CoA <=> AMP + Diphosphate + (25S)-3-Oxocholest-4-en-26-oyl-CoA (R10770, EC 6.2.1.42). Catalysed by 3-oxocholest-4-en-26-oate---CoA ligase: CHX26_03665, CHX26_05405.
- (25R)-3-Oxocholest-4-en-26-oate <=> (25R)-3-Oxocholest-4-en-26-oyl-CoA. (25R)-3-Oxocholest-4-en-26-oate + ATP + CoA <=> (25R)-3-Oxocholest-4-en-26-oyl-CoA + AMP + Diphosphate (R13461, EC 6.2.1.42). Catalysed by 3-oxocholest-4-en-26-oate---CoA ligase: CHX26_03665, CHX26_05405.
- D-Glucuronate <=> D-Fructuronate (R01482, EC 5.3.1.12). Catalysed by glucuronate isomerase: CHX26_04700.
- Pyridoxamine <=> Pyridoxal. Pyridoxamine + H2O + Oxygen <=> Pyridoxal + Ammonia + Hydrogen peroxide (R01710, EC 1.4.3.5). Catalysed by pyridoxamine 5'-phosphate oxidase: pdxH (CHX26_02125), CHX26_08095.
- Pyridoxine <=> Pyridoxal. Pyridoxine + Oxygen <=> Pyridoxal + Hydrogen peroxide (R01711, EC 1.4.3.5). Catalysed by pyridoxamine 5'-phosphate oxidase: pdxH, CHX26_08095.
- L-Homoserine <=> O-Phospho-L-homoserine. ATP + L-Homoserine <=> ADP + O-Phospho-L-homoserine (R01771, EC 2.7.1.39). Catalysed by homoserine kinase type II: thrB (CHX26_06795).
- O-Phospho-L-homoserine <=> L-Threonine. O-Phospho-L-homoserine + H2O <=> L-Threonine + Orthophosphate (R01466, EC 4.2.3.1). Catalysed by threonine synthase: CHX26_07890.
- L-Threonine <=> Glycine. L-Threonine <=> Glycine + Acetaldehyde (R00751, EC 4.1.2.48). Catalysed by threonine aldolase: CHX26_01040.
- L-Homoserine <=> L-Aspartate 4-semialdehyde. L-Homoserine + NAD+ <=> L-Aspartate 4-semialdehyde + NADH + H+ (R01773, EC 1.1.1.3). Catalysed by homoserine dehydrogenase: CHX26_00835.
- L-Homoserine <=> L-Aspartate 4-semialdehyde. L-Homoserine + NADP+ <=> L-Aspartate 4-semialdehyde + NADPH + H+ (R01775, EC 1.1.1.3). Catalysed by homoserine dehydrogenase: CHX26_00835.
- L-Homoserine <=> O-Succinyl-L-homoserine. Succinyl-CoA + L-Homoserine <=> CoA + O-Succinyl-L-homoserine (R01777, EC 2.3.1.46). Catalysed by homoserine O-acetyltransferase/O-succinyltransferase: CHX26_04010.
- Testosterone <=> Androstenedione. Testosterone + NAD+ <=> Androstenedione + NADH + H+ (R01836, EC 1.1.1.51). Catalysed by 3(or 17)beta-hydroxysteroid dehydrogenase: CHX26_01065, CHX26_01075.
- Androstenedione <=> Androsta-1,4-diene-3,17-dione. Androstenedione + Acceptor <=> Androsta-1,4-diene-3,17-dione + Reduced acceptor (R09884, EC 1.3.99.4). Catalysed by 3-oxosteroid 1-dehydrogenase: CHX26_05380.
- Androsta-1,4-diene-3,17-dione <=> 9alpha-Hydroxyandrosta-1,4-diene-3,17-dione. Androsta-1,4-diene-3,17-dione + 2 Reduced ferredoxin + 2 H+ + Oxygen <=> 9alpha-Hydroxyandrosta-1,4-diene-3,17-dione + 2 Oxidized ferredoxin + H2O (R09860, EC 1.14.15.30). Catalysed by 3-ketosteroid 9alpha-monooxygenase subunit A: CHX26_05450.
- 3-Hydroxy-9,10-secoandrosta-1,3,5(10)-triene-9,17-dione <=> 3,4-Dihydroxy-9,10-secoandrosta-1,3,5(10)-triene-9,17-dione. 3-Hydroxy-9,10-secoandrosta-1,3,5(10)-triene-9,17-dione + Reduced FMN + Oxygen <=> 3,4-Dihydroxy-9,10-secoandrosta-1,3,5(10)-triene-9,17-dione + FMN + H2O (R09819, EC 1.14.14.12). Catalysed by 3-hydroxy-9,10-secoandrosta-1,3,5(10)-triene-9,17-dione monooxygenase: CHX26_05305.
- 3,4-Dihydroxy-9,10-secoandrosta-1,3,5(10)-triene-9,17-dione <=> 3-Hydroxy-5,9,17-trioxo-4,5:9,10-disecoandrosta-1(10),2-dien-4-oate. 3,4-Dihydroxy-9,10-secoandrosta-1,3,5(10)-triene-9,17-dione + Oxygen <=> 3-Hydroxy-5,9,17-trioxo-4,5:9,10-disecoandrosta-1(10),2-dien-4-oate (R04597, EC 1.13.11.25). Catalysed by 3,4-dihydroxy-9,10-secoandrosta-1,3,5(10)-triene-9,17-dione 4,5-dioxygenase: CHX26_05295.
- Links 3-Hydroxy-5,9,17-trioxo-4,5:9,10-disecoandrosta-1(10),2-dien-4-oate and 3-[(3aS,4S,7aS)-7a-Methyl-1,5-dioxo-octahydro-1H-inden-4-yl]propanoate. 3-Hydroxy-5,9,17-trioxo-4,5:9,10-disecoandrosta-1(10),2-dien-4-oate + H2O <=> 3-[(3aS,4S,7aS)-7a-Methyl-1,5-dioxo-octahydro-1H-inden-4-yl]propanoate + (2Z,4Z)-2-Hydroxyhexa-2,4-dienoate (R09883, EC 3.7.1.17). Catalysed by 4,5:9,10-diseco-3-hydroxy-5,9,17-trioxoandrosta-1(10),2-diene-4-oate hydrolase: CHX26_05310.
- 3-[(3aS,4S,7aS)-7a-Methyl-1,5-dioxo-octahydro-1H-inden-4-yl]propanoate <=> 3-[(3aS,4S,7aS)-7a-Methyl-1,5-dioxo-octahydro-1H-inden-4-yl]propanoyl-CoA. ATP + 3-[(3aS,4S,7aS)-7a-Methyl-1,5-dioxo-octahydro-1H-inden-4-yl]propanoate + CoA <=> AMP + Diphosphate + 3-[(3aS,4S,7aS)-7a-Methyl-1,5-dioxo-octahydro-1H-inden-4-yl]propanoyl-CoA (R10769, EC 6.2.1.41). Catalysed by HIP---CoA ligase: CHX26_05220.
- 3-[(3aS,4S,7aS)-7a-Methyl-1,5-dioxo-octahydro-1H-inden-4-yl]propanoyl-CoA <=> 3-[(3aS,4S,5R,7aS)-5-Hydroxy-7a-methyl-1-oxooctahydro-1H-inden-4-yl]propanoyl-CoA (R13475, EC 1.1.-.-). Catalysed by hydroxylacyl dehydrogenase: CHX26_05235.
- Testosterone <=> Androstenedione. Testosterone + NADP+ <=> Androstenedione + NADPH + H+ (R01838, EC 1.1.1.51). Catalysed by 3(or 17)beta-hydroxysteroid dehydrogenase: CHX26_01065, CHX26_01075.
- D-Mannonate <=> D-Fructuronate. D-Mannonate + NAD+ <=> D-Fructuronate + NADH + H+ (R02454, EC 1.1.1.57). Catalysed by fructuronate reductase: CHX26_04710.
- epsilon-Caprolactone <=> 6-Hydroxyhexanoic acid. epsilon-Caprolactone + H2O <=> 6-Hydroxyhexanoic acid (R03751, EC 3.1.1.17). Catalysed by gluconolactonase: CHX26_05165.
- N-Succinyl-LL-2,6-diaminoheptanedioate <=> LL-2,6-Diaminoheptanedioate. N-Succinyl-LL-2,6-diaminoheptanedioate + H2O <=> Succinate + LL-2,6-Diaminoheptanedioate (R02734, EC 3.5.1.18). Catalysed by succinyl-diaminopimelate desuccinylase: CHX26_00055.
- LL-2,6-Diaminoheptanedioate <=> meso-2,6-Diaminoheptanedioate (R02735, EC 5.1.1.7). Catalysed by diaminopimelate epimerase: CHX26_08600.
- meso-2,6-Diaminoheptanedioate <=> L-Lysine. meso-2,6-Diaminoheptanedioate <=> L-Lysine + CO2 (R00451, EC 4.1.1.20). Catalysed by diaminopimelate decarboxylase: lysA (CHX26_07290).
- D-Allose 6-phosphate <=> D-Allulose 6-phosphate (R09030, EC 5.3.1.6). Catalysed by ribose 5-phosphate isomerase B: rpiB.
- 3-Hydroxy-3-(4-methylpent-3-en-1-yl)glutaryl-CoA <=> 7-Methyl-3-oxo-6-octenoyl-CoA. 3-Hydroxy-3-(4-methylpent-3-en-1-yl)glutaryl-CoA <=> 7-Methyl-3-oxo-6-octenoyl-CoA + Acetate (R08090, EC 4.1.3.4). Catalysed by hydroxymethylglutaryl-CoA lyase: CHX26_05935, CHX26_13855.
- 7-Methyl-3-oxo-6-octenoyl-CoA <=> 5-Methylhex-4-enoyl-CoA + Acetyl-CoA. 7-Methyl-3-oxo-6-octenoyl-CoA + CoA <=> 5-Methylhex-4-enoyl-CoA + Acetyl-CoA (R08091, EC 2.3.1.16). Catalysed by acetyl-CoA acyltransferase: CHX26_05255, CHX26_06710, CHX26_09765.
- (2E)-5-Methylhexa-2,4-dienoyl-CoA <=> 3-Hydroxy-5-methylhex-4-enoyl-CoA. (2E)-5-Methylhexa-2,4-dienoyl-CoA + H2O <=> 3-Hydroxy-5-methylhex-4-enoyl-CoA (R08093, EC 4.2.1.17). Catalysed by enoyl-CoA hydratase: CHX26_00315.
- 5-Methyl-3-oxo-4-hexenoyl-CoA <=> 3-Methylcrotonyl-CoA. 5-Methyl-3-oxo-4-hexenoyl-CoA + CoA <=> 3-Methylcrotonyl-CoA + Acetyl-CoA (R08095, EC 2.3.1.16). Catalysed by acetyl-CoA acyltransferase: CHX26_05255, CHX26_06710, CHX26_09765.
- O-Phospho-L-serine <=> 3-Phosphonooxypyruvate. O-Phospho-L-serine + 2-Oxoglutarate <=> 3-Phosphonooxypyruvate + L-Glutamate (R04173, EC 2.6.1.52). Catalysed by phosphoserine aminotransferase: CHX26_07245.
- 2,3,4,5-Tetrahydrodipicolinate <=> (2S,4S)-4-Hydroxy-2,3,4,5-tetrahydrodipicolinate. 2,3,4,5-Tetrahydrodipicolinate + NAD+ + H2O <=> (2S,4S)-4-Hydroxy-2,3,4,5-tetrahydrodipicolinate + NADH + H+ (R04198, EC 1.17.1.8). Catalysed by 4-hydroxy-tetrahydrodipicolinate reductase: CHX26_00030.
- 2,3,4,5-Tetrahydrodipicolinate <=> (2S,4S)-4-Hydroxy-2,3,4,5-tetrahydrodipicolinate. 2,3,4,5-Tetrahydrodipicolinate + NADP+ + H2O <=> (2S,4S)-4-Hydroxy-2,3,4,5-tetrahydrodipicolinate + NADPH + H+ (R04199, EC 1.17.1.8). Catalysed by 4-hydroxy-tetrahydrodipicolinate reductase: CHX26_00030.
- Protoanemonin <=> cis-Acetylacrylate. Protoanemonin + H2O <=> cis-Acetylacrylate (R05510, EC 3.1.1.45). Catalysed by carboxymethylenebutenolidase: CHX26_02375.
- 2,3,4,5-Tetrahydrodipicolinate <=> N-Succinyl-2-L-amino-6-oxoheptanedioate. Succinyl-CoA + 2,3,4,5-Tetrahydrodipicolinate + H2O <=> CoA + N-Succinyl-2-L-amino-6-oxoheptanedioate (R04365, EC 2.3.1.117). Catalysed by 2,3,4,5-tetrahydropyridine-2,6-dicarboxylate N-succinyltransferase: dapD (CHX26_05700).
- N-Succinyl-LL-2,6-diaminoheptanedioate <=> N-Succinyl-2-L-amino-6-oxoheptanedioate. N-Succinyl-LL-2,6-diaminoheptanedioate + 2-Oxoglutarate <=> N-Succinyl-2-L-amino-6-oxoheptanedioate + L-Glutamate (R04475, EC 2.6.1.17). Catalysed by acetylornithine/N-succinyldiaminopimelate aminotransferase: CHX26_01495.
- cis-4-Carboxymethylenebut-2-en-4-olide <=> 2-Maleylacetate. cis-4-Carboxymethylenebut-2-en-4-olide + H2O <=> 2-Maleylacetate (R03893, EC 3.1.1.45). Catalysed by carboxymethylenebutenolidase: CHX26_02375.
- Ethanol <=> Acetaldehyde. Ethanol + 2 Ferricytochrome c <=> 2 Ferrocytochrome c + Acetaldehyde + 2 H+ (R05198, EC 1.1.2.8). Catalysed by alcohol dehydrogenase (cytochrome c): CHX26_05005.
- 1,2-Dichloroethane <=> 2-Chloroethanol. 1,2-Dichloroethane + H2O <=> 2-Chloroethanol + Hydrochloric acid (R05284, EC 3.8.1.5). Catalysed by haloalkane dehalogenase: CHX26_06405.
- 2-Chloroethanol <=> Chloroacetaldehyde. 2-Chloroethanol + 2 Ferricytochrome c <=> Chloroacetaldehyde + 2 Ferrocytochrome c + 2 H+ (R05285, EC 1.1.2.8). Catalysed by alcohol dehydrogenase (cytochrome c): CHX26_05005.
- Chloroacetic acid <=> Glycolate. Chloroacetic acid + H2O <=> Glycolate + Hydrochloric acid (R05287, EC 3.8.1.2). Catalysed by 2-haloacid dehalogenase: CHX26_09805.
- trans-1,3-Dichloropropene <=> trans-3-Chloro-2-propene-1-ol. trans-1,3-Dichloropropene + H2O <=> trans-3-Chloro-2-propene-1-ol + Hydrochloric acid (R05367, EC 3.8.1.5). Catalysed by haloalkane dehalogenase: CHX26_06405.
- trans-3-Chloro-2-propene-1-ol <=> trans-3-Chloroallyl aldehyde. trans-3-Chloro-2-propene-1-ol + NAD+ <=> trans-3-Chloroallyl aldehyde + NADH + H+ (R05233, EC 1.1.1.1). Catalysed by S-(hydroxymethyl)glutathione dehydrogenase / alcohol dehydrogenase: CHX26_03945, CHX26_05710.
- cis-1,3-Dichloropropene <=> cis-3-Chloro-2-propene-1-ol. cis-1,3-Dichloropropene + H2O <=> cis-3-Chloro-2-propene-1-ol + Hydrochloric acid (R05368, EC 3.8.1.5). Catalysed by haloalkane dehalogenase: CHX26_06405.
- cis-3-Chloro-2-propene-1-ol <=> cis-3-Chloroallyl aldehyde. cis-3-Chloro-2-propene-1-ol + NAD+ <=> cis-3-Chloroallyl aldehyde + NADH + H+ (R05234, EC 1.1.1.1). Catalysed by S-(hydroxymethyl)glutathione dehydrogenase / alcohol dehydrogenase: CHX26_03945, CHX26_05710.
- 1,3,4,6-Tetrachloro-1,4-cyclohexadiene <=> 2,4,5-Trichloro-2,5-cyclohexadiene-1-ol. 1,3,4,6-Tetrachloro-1,4-cyclohexadiene + H2O <=> 2,4,5-Trichloro-2,5-cyclohexadiene-1-ol + Hydrochloric acid (R05369, EC 3.8.1.5). Catalysed by haloalkane dehalogenase: CHX26_06405.
- 2,4,5-Trichloro-2,5-cyclohexadiene-1-ol <=> 2,5-Dichloro-2,5-cyclohexadiene-1,4-diol. 2,4,5-Trichloro-2,5-cyclohexadiene-1-ol + H2O <=> 2,5-Dichloro-2,5-cyclohexadiene-1,4-diol + Hydrochloric acid (R05370, EC 3.8.1.5). Catalysed by haloalkane dehalogenase: CHX26_06405.
- Hydroxylaminobenzene <=> 2-Aminophenol. 2-Aminophenol <=> Hydroxylaminobenzene (R05383, EC 5.4.4.1). Catalysed by (hydroxyamino)benzene mutase: CHX26_00610, CHX26_09635.
- Benzoylacetyl-CoA <=> Benzoyl-CoA. Benzoylacetyl-CoA + CoA <=> Benzoyl-CoA + Acetyl-CoA (R05506, EC 2.3.1.16). Catalysed by acetyl-CoA acyltransferase: CHX26_05255, CHX26_06710, CHX26_09765.
- Phenylpropanoate <=> cis-3-(Carboxy-ethyl)-3,5-cyclo-hexadiene-1,2-diol. Phenylpropanoate + Oxygen + NADH + H+ <=> cis-3-(Carboxy-ethyl)-3,5-cyclo-hexadiene-1,2-diol + NAD+ (R06782, EC 1.14.12.19). Catalysed by 3-phenylpropionate/trans-cinnamate dioxygenase ferredoxin reductase component: CHX26_02690.
- cis-2-Chloro-4-carboxymethylenebut-2-en-1,4-olide <=> 2-Chloromaleylacetate. cis-2-Chloro-4-carboxymethylenebut-2-en-1,4-olide + H2O <=> 2-Chloromaleylacetate (R05511, EC 3.1.1.45). Catalysed by carboxymethylenebutenolidase: CHX26_02375.
- trans-4-Carboxymethylenebut-2-en-4-olide <=> 2-Maleylacetate. trans-4-Carboxymethylenebut-2-en-4-olide + H2O <=> 2-Maleylacetate (R06838, EC 3.1.1.45). Catalysed by carboxymethylenebutenolidase: CHX26_02375.
- Urea-1-carboxylate <=> CO2. Urea-1-carboxylate + H2O <=> 2 CO2 + 2 Ammonia (R00005, EC 3.5.1.54). Catalysed by allophanate hydrolase: atzF (CHX26_13140).
- Limonene-1,2-epoxide <=> Limonene-1,2-diol. Limonene-1,2-epoxide + H2O <=> Limonene-1,2-diol (R05784, EC 3.3.2.8). Catalysed by limonene-1,2-epoxide hydrolase: CHX26_01250.
- 2,5-Dichloro-carboxymethylenebut-2-en-4-olide <=> 2,5-Dichloro-4-oxohex-2-enedioate. 2,5-Dichloro-carboxymethylenebut-2-en-4-olide + H2O <=> 2,5-Dichloro-4-oxohex-2-enedioate (R06835, EC 3.1.1.45). Catalysed by carboxymethylenebutenolidase: CHX26_02375.
- 1-Hydroxymethylnaphthalene <=> 1-Naphthaldehyde. 1-Hydroxymethylnaphthalene + NAD+ <=> 1-Naphthaldehyde + NADH + H+ (R06917, EC 1.1.1.1). Catalysed by S-(hydroxymethyl)glutathione dehydrogenase / alcohol dehydrogenase: CHX26_03945, CHX26_05710.
- (2-Naphthyl)methanol <=> 2-Naphthaldehyde. (2-Naphthyl)methanol + NAD+ <=> 2-Naphthaldehyde + NADH + H+ (R06927, EC 1.1.1.1). Catalysed by S-(hydroxymethyl)glutathione dehydrogenase / alcohol dehydrogenase: CHX26_03945, CHX26_05710.
- 2-Phenylacetamide <=> Phenylacetic acid. 2-Phenylacetamide + H2O <=> Phenylacetic acid + Ammonia (R02540, EC 3.5.1.4). Catalysed by amidase: CHX26_05425, CHX26_12515, CHX26_14985.
- Phenylacetonitrile <=> Phenylacetic acid. Phenylacetonitrile + 2 H2O <=> Phenylacetic acid + Ammonia (R07855, EC 3.5.5.1). Catalysed by nitrilase: CHX26_12070.
- beta-1,2,3,4,5,6-Hexachlorocyclohexane <=> beta-2,3,4,5,6-Pentachlorocyclohexanol. beta-1,2,3,4,5,6-Hexachlorocyclohexane + H2O <=> beta-2,3,4,5,6-Pentachlorocyclohexanol + Hydrochloric acid (R07669, EC 3.8.1.5). Catalysed by haloalkane dehalogenase: CHX26_06405.
- beta-2,3,4,5,6-Pentachlorocyclohexanol <=> beta-2,3,5,6-Tetrachloro-1,4-cyclohexanediol. beta-2,3,4,5,6-Pentachlorocyclohexanol + H2O <=> beta-2,3,5,6-Tetrachloro-1,4-cyclohexanediol + Hydrochloric acid (R07670, EC 3.8.1.5). Catalysed by haloalkane dehalogenase: CHX26_06405.
- Benzonitrile <=> Benzoate. Benzonitrile + 2 H2O <=> Benzoate + Ammonia (R05591, EC 3.5.5.1). Catalysed by nitrilase: CHX26_12070.
- Benzamide <=> Benzoate. Benzamide + H2O <=> Benzoate + Ammonia (R05590, EC 3.5.1.4). Catalysed by amidase: CHX26_05425, CHX26_12515, CHX26_14985.
- Trinitrotoluene <=> 4-Hydroxylamino-2,6-dinitrotoluene. Trinitrotoluene + 2 NADPH + 2 H+ <=> 4-Hydroxylamino-2,6-dinitrotoluene + 2 NADP+ + H2O (R08014, EC 1.-.-.-). Catalysed by N-ethylmaleimide reductase: CHX26_05460, CHX26_15205.
- Trinitrotoluene <=> 4-Hydroxylamino-2,6-dinitrotoluene. Trinitrotoluene + 2 NADH + 2 H+ <=> 4-Hydroxylamino-2,6-dinitrotoluene + 2 NAD+ + H2O (R08017, EC 1.-.-.-). Catalysed by N-ethylmaleimide reductase: CHX26_05460, CHX26_15205.
- Trinitrotoluene <=> 2-Hydroxylamino-4,6-dinitrotoluene. Trinitrotoluene + 2 NADH + 2 H+ <=> 2-Hydroxylamino-4,6-dinitrotoluene + 2 NAD+ + H2O (R08042, EC 1.-.-.-). Catalysed by N-ethylmaleimide reductase: CHX26_05460, CHX26_15205.
- 5-Fluoromuconolactone <=> 2-Maleylacetate. 5-Fluoromuconolactone + H2O <=> 2-Maleylacetate + Hydrofluoric acid (R08120, EC 3.1.1.45). Catalysed by carboxymethylenebutenolidase: CHX26_02375.
- 4-Fluoromuconolactone <=> 2-Maleylacetate. 4-Fluoromuconolactone + H2O <=> 2-Maleylacetate + Hydrofluoric acid (R08121, EC 3.1.1.45). Catalysed by carboxymethylenebutenolidase: CHX26_02375.
- 2,3,5-Trichlorodienelactone <=> 2,3,5-Trichloromaleylacetate. 2,3,5-Trichlorodienelactone + H2O <=> 2,3,5-Trichloromaleylacetate (R09136, EC 3.1.1.45). Catalysed by carboxymethylenebutenolidase: CHX26_02375.
- 3-Chloro-2-methyldienelactone <=> 3-Chloro-2-methylmaleylacetate. 3-Chloro-2-methyldienelactone + H2O <=> 3-Chloro-2-methylmaleylacetate (R09220, EC 3.1.1.45). Catalysed by carboxymethylenebutenolidase: CHX26_02375.
- 2-Chloro-5-methyl-cis-dienelactone <=> 2-Chloro-5-methylmaleylacetate. 2-Chloro-5-methyl-cis-dienelactone + H2O <=> 2-Chloro-5-methylmaleylacetate (R09222, EC 3.1.1.45). Catalysed by carboxymethylenebutenolidase: CHX26_02375.
- (4S)-Limonene-1,2-epoxide <=> (1R,2R,4S)-Limonene-1,2-diol. (4S)-Limonene-1,2-epoxide + H2O <=> (1R,2R,4S)-Limonene-1,2-diol (R09387, EC 3.3.2.8). Catalysed by limonene-1,2-epoxide hydrolase: CHX26_01250.
- Epiandrosterone <=> 5alpha-Androstane-3,17-dione. Epiandrosterone + NAD+ <=> 5alpha-Androstane-3,17-dione + NADH + H+ (R09956, EC 1.1.1.51). Catalysed by 3(or 17)beta-hydroxysteroid dehydrogenase: CHX26_01065, CHX26_01075.
- Dehydroepiandrosterone <=> 5-Androstene-3,17-dione. Dehydroepiandrosterone + NAD+ <=> 5-Androstene-3,17-dione + NADH + H+ (R09957, EC 1.1.1.51). Catalysed by 3(or 17)beta-hydroxysteroid dehydrogenase: CHX26_01065, CHX26_01075.
- 5-Androstene-3,17-dione <=> Androstenedione (R09955, EC 5.3.3.1). Catalysed by steroid Delta-isomerase: CHX26_05225.
- Methanesulfonic acid <=> Sulfite. Methanesulfonic acid + Reduced FMN + Oxygen <=> FMN + Sulfite + H2O + Formaldehyde (R10206, EC 1.14.14.34, 1.14.14.5). Catalysed by FMN reductase: CHX26_06465.
- 3,24-Dioxocholest-4-en-26-oyl-CoA <=> 3-Oxochol-4-en-24-oyl-CoA. 3,24-Dioxocholest-4-en-26-oyl-CoA + CoA <=> 3-Oxochol-4-en-24-oyl-CoA + Propanoyl-CoA (R13467, EC 2.3.1.16). Catalysed by acetyl-CoA acyltransferase: CHX26_05255, CHX26_06710, CHX26_09765.
- 3,22-Dioxochol-4-en-24-oyl-CoA <=> 3-Oxopregnene-20-carboxyl-CoA. 3,22-Dioxochol-4-en-24-oyl-CoA + CoA <=> 3-Oxopregnene-20-carboxyl-CoA + Acetyl-CoA (R13471, EC 2.3.1.16). Catalysed by acetyl-CoA acyltransferase: CHX26_05255, CHX26_06710, CHX26_09765.
- 3-[(3aS,4S,5R,7aS)-5-Hydroxy-7a-methyl-1-oxooctahydro-1H-inden-4-yl]-3-oxopropanoyl-CoA <=> (3aS,4S,5R,7aS)-5-Hydroxy-7a-methyl-1-oxooctahydro-1H-indene-4-carboxyl-CoA + Acetyl-CoA. 3-[(3aS,4S,5R,7aS)-5-Hydroxy-7a-methyl-1-oxooctahydro-1H-inden-4-yl]-3-oxopropanoyl-CoA + CoA <=> (3aS,4S,5R,7aS)-5-Hydroxy-7a-methyl-1-oxooctahydro-1H-indene-4-carboxyl-CoA + Acetyl-CoA (R13479, EC 2.3.1.16). Catalysed by acetyl-CoA acyltransferase: CHX26_05255, CHX26_06710, CHX26_09765.
- (3aS,4S,5R,7aS)-5-Hydroxy-7a-methyl-1-oxooctahydro-1H-indene-4-carboxyl-CoA <=> (7aS)-7a-Methyl-1,5-dioxo-2,3,5,6,7,7a-hexahydro-1H-indene-4-carboxyl-CoA (R13480). Catalysed by hydroxylacyl dehydrogenase: CHX26_05235.
- (3R)-2-(2-carboxyethyl)-3-methyl-6-oxocyclohex-1-ene-1-carboxyl-CoA <=> 9-Carboxy-6-methyl-3,7-dioxononanoyl-CoA. (3R)-2-(2-carboxyethyl)-3-methyl-6-oxocyclohex-1-ene-1-carboxyl-CoA + H2O <=> 9-Carboxy-6-methyl-3,7-dioxononanoyl-CoA (R13482, EC 4.1.-.-). Catalysed by COCHEA-CoA hydrolase alpha subunit: CHX26_05290; COCHEA-CoA hydrolase beta subunit: CHX26_05285.
- 9-Carboxy-6-methyl-3,7-dioxononanoyl-CoA <=> 7-Carboxy-4-methyl-5-oxoheptanoyl-CoA. 9-Carboxy-6-methyl-3,7-dioxononanoyl-CoA + CoA <=> 7-Carboxy-4-methyl-5-oxoheptanoyl-CoA + Acetyl-CoA (R13483, EC 2.3.1.16). Catalysed by acetyl-CoA acyltransferase: CHX26_05255, CHX26_06710, CHX26_09765.
- Guanidine <=> Carboxyguanidine. ATP + Guanidine + HCO3- <=> ADP + Orthophosphate + Carboxyguanidine (R13626, EC 6.3.4.26). Catalysed by urea/guanidine carboxylase: uca (CHX26_13135).
- Carboxyguanidine <=> Urea-1-carboxylate. Carboxyguanidine + H2O <=> Urea-1-carboxylate + Ammonia (R13628, EC 3.5.1.140). Catalysed by carboxyguanidine deiminase: CHX26_13125; carboxyguanidine deiminase: CHX26_13130.

Other genes on the map
- CHX26_00285: carnitine dehydratase [K01796; EC 5.1.99.4]
- CHX26_06975: ferredoxin [K04755]
- CHX26_05240: acyl-CoA dehydrogenase [K28222; EC 1.3.99.-]
- CHX26_05250: short-chain dehydrogenase [K28225; EC 1.1.-.-]
- CHX26_05270: enoyl-CoA hydratase [K28227; EC 4.1.-.-]
- CHX26_05265: acyl-CoA dehydrogenase [K28230; EC 1.3.99.-]
- CHX26_05260: acyl-CoA dehydrogenase [K28231; EC 1.3.99.-]
- CHX26_05280: enoyl-CoA hydratase [K28232; EC 4.2.1.-]

Modules complete in this genome
- Pentose phosphate pathway, non-oxidative phase, fructose-6P => ribose-5P (M00007)
- Entner-Doudoroff pathway, glucose-6P => glyceraldehyde-3P + pyruvate (M00008)
- CAM (Crassulacean acid metabolism), dark (M00168)
- CAM (Crassulacean acid metabolism), light (M00169)

Related pathways
- Glycolysis / Gluconeogenesis; Citrate cycle (TCA cycle); Pentose phosphate pathway; Fructose and mannose metabolism; Ascorbate and aldarate metabolism; Purine metabolism; Glycine, serine and threonine metabolism; Lysine biosynthesis; Lysine degradation; Tyrosine metabolism; Phenylalanine metabolism; Chlorocyclohexane and chlorobenzene degradation; Benzoate degradation; Fluorobenzoate degradation; Inositol phosphate metabolism; Pyruvate metabolism; Dioxin degradation; Xylene degradation; Toluene degradation; Chloroalkane and chloroalkene degradation; Naphthalene degradation; Aminobenzoate degradation; Glyoxylate and dicarboxylate metabolism; Nitrotoluene degradation; Styrene degradation; Methane metabolism; Carbon fixation by Calvin cycle; Other carbon fixation pathways; Vitamin B6 metabolism; Nicotinate and nicotinamide metabolism; Atrazine degradation; Limonene degradation; Pinene, camphor and geraniol degradation; Nitrogen metabolism; Sulfur metabolism; Caprolactam degradation; Steroid degradation
